One subsystem of bin86.mdl (vicru93/Community-scale-metabolic-modelling-in-AD), a genome-scale metabolic model of an organism or community that the file does not name: 6 reactions and 18 genes.
The model file names no subsystems; reactions are grouped by the subsystem or pathway that their identifiers have in BiGG, VMH, KEGG or MetaCyc, so a group may be only a fragment of its pathway.

reaction | equation | compartment | EC | gene rule | PMID
dTTP:alpha-D-glucose-1-phosphate thymidylyltransferase | Glucose-1-phosphate + TTP -> PPi + dTDPglucose | cytosol | 2.7.7.24 | bin86.fa_assembly.RAST.CDS.1252 and bin86.fa_assembly.RAST.CDS.1843 and bin86.fa_assembly.RAST.CDS.1252_mRNA and bin86.fa_assembly.RAST.CDS.1843_mRNA and bin86.fa_assembly.RAST.CDS.1677 and bin86.fa_assembly.RAST.CDS.1677_mRNA | -
dTDPglucose 4,6-hydro-lyase | dTDPglucose -> H2O + dTDP-4-oxo-6-deoxy-D-glucose | cytosol | 4.2.1.46 | bin86.fa_assembly.RAST.CDS.1676 and bin86.fa_assembly.RAST.CDS.1676_mRNA | -
dTDP-4-dehydro-6-deoxy-D-glucose 3,5-epimerase | dTDP-4-oxo-6-deoxy-D-glucose <-> dTDP-4-oxo-L-rhamnose | cytosol | 5.1.3.13 | bin86.fa_assembly.RAST.CDS.1675_mRNA and bin86.fa_assembly.RAST.CDS.1675 | -
dTDP-6-deoxy-L-mannose:NADP+ 4-oxidoreductase | NADP + dTDP-rhamnose <-> NADPH + H+ + dTDP-4-oxo-L-rhamnose | cytosol | 1.1.1.133 | bin86.fa_assembly.RAST.CDS.1251_mRNA and bin86.fa_assembly.RAST.CDS.1160_mRNA and bin86.fa_assembly.RAST.CDS.1251 and bin86.fa_assembly.RAST.CDS.1160 | -
1D-myo-Inositol 3-phosphate phosphohydrolase | H2O + Inositol 3-phosphate -> Phosphate + L-Inositol | cytosol | 3.1.3.25 | bin86.fa_assembly.RAST.CDS.1354 and bin86.fa_assembly.RAST.CDS.1354_mRNA | -
myo-Inositol:NAD+ 2-oxidoreductase | NAD + L-Inositol <-> NADH + H+ + 2-Inosose | cytosol | 1.1.1.18 | bin86.fa_assembly.RAST.CDS.720 and bin86.fa_assembly.RAST.CDS.720_mRNA | -

Subsystem: Streptomycin biosynthesis